Phenylalanine, tyrosine and tryptophan biosynthesis in Chlorobium phaeobacteroides (strain DSM 266)
Subsystem of Path2Models BMID000000140762, a genome-scale metabolic model of Chlorobium phaeobacteroides (strain DSM 266). It holds 29 reactions and 39 genes.
The model assigns no subsystems; reactions are grouped by the KEGG pathway of their KEGG reaction, so a group may be only a fragment of its pathway. Arrows are two-way because the pipeline did not curate directions.

reaction | equation | compartment | EC | gene rule | PMID
MNXR5139_i: L-serine hydro-lyase [adding 1-C-(indol-3-yl)glycerol 3-phosphate; L-tryptophan and glyceraldehyde-3-phosphate-forming] | H2O + D-glyceraldehyde 3-phosphate + L-tryptophan zwitterion ⇌ L-serine + (1S,2R)-1-C-(indol-3-yl)glycerol 3-phosphate(2-) | intracellular | 4.2.1.20 | Cpha266_0335 or Cpha266_1933 or Cpha266_1943 or MetaCyc_GHX4_342_MONOMER or MetaCyc_GHX4_1970_MONOMER or MetaCyc_GHX4_1980_MONOMER | -
MNXR5141_i: (1S,2R)-1-C-(indol-3-yl)glycerol 3-phosphate D-glyceraldehyde-3-phosphate-lyase | indole + D-glyceraldehyde 3-phosphate ⇌ (1S,2R)-1-C-(indol-3-yl)glycerol 3-phosphate(2-) | intracellular | 4.1.2.8, 4.2.1.20 | Cpha266_1933 or MetaCyc_GHX4_342_MONOMER or MetaCyc_GHX4_1970_MONOMER or MetaCyc_GHX4_1980_MONOMER | -
MNXR3091_i: 1-(2-Carboxyphenylamino)-1-deoxy-D-ribulose-5-phosphate carboxy-lyase(cyclizing) | H(+) + 1-(2-carboxylatophenylamino)-1-deoxy-D-ribulose 5-phosphate(3-) ⇌ CO(2) + H2O + (1S,2R)-1-C-(indol-3-yl)glycerol 3-phosphate(2-) | intracellular | 4.1.1.48 | Cpha266_0531 or MetaCyc_GHX4_542_MONOMER | -
MNXR4404_i: prephenate hydro-lyase (decarboxylating; phenylpyruvate-forming) | H(+) + prephenate ⇌ CO(2) + H2O + keto-phenylpyruvate | intracellular | 1.3.1.12, 4.2.1.51, 4.2.1.91 | Cpha266_0537 or MetaCyc_GHX4_548_MONOMER | -
MNXR8552_i: L-arogenate hydro-lyase (decarboxylating; L-phenylalanine-forming) | H(+) + L-arogenate(1-) ⇌ CO(2) + H2O + L-phenylalanine | intracellular | 4.2.1.51, 4.2.1.91 | Cpha266_0537 | -
MNXR4402_i: Prephenate:NAD+ oxidoreductase(decarboxylating) | prephenate + NAD(+) ⇌ NADH(2-) + CO(2) + 3-(4-hydroxyphenyl)pyruvate | intracellular | 1.3.1.12, 1.3.1.43, 1.3.1.52 | Cpha266_2572 or MetaCyc_GHX4_2620_MONOMER | -
MNXR32524_i: L-tyrosine:2-oxoglutarate aminotransferase | 2-oxoglutarate + L-tyrosine zwitterion ⇌ 3-(4-hydroxyphenyl)pyruvate + L-glutamate | intracellular | 2.6.1.1, 2.6.1.5, 2.6.1.57, 2.6.1.9 | Cpha266_1014 or Cpha266_1412 or MetaCyc_GHX4_2011_MONOMER | -
MNXR4403_i: Prephenate:NADP+ oxidoreductase(decarboxylating) | CO(2) + 3-(4-hydroxyphenyl)pyruvate + NADPH ⇌ NADP(+) + prephenate | intracellular | 1.3.1.13, 1.3.1.43 | Cpha266_2572 | -
MNXR55917_i: Shikimate:NADP+ 3-oxidoreductase | H(+) + NADPH + 3-Dehydroshikimate ⇌ NADP(+) + shikimate | intracellular | 1.1.1.25, 1.1.1.282 | Cpha266_0708 or MetaCyc_GHX4_720_MONOMER | -
MNXR4842_i: ATP:shikimate 3-phosphotransferase | H(+) + 3-phosphoshikimate + ADP ⇌ ATP + shikimate | intracellular | 2.7.1.71 | Cpha266_0837 or MetaCyc_GHX4_853_MONOMER | -
MNXR59365_i: Shikimate:pyrroloquinoline-quinone 3-oxidoreductase | 3-Dehydroshikimate + pyrroloquinoline quinol(3-) ⇌ pyrroloquinoline quinone + shikimate | intracellular | 1.1.5.8, 1.1.99.25 | Cpha266_0708 | -
MNXR56274_i: shikimate:NAD+ 3-oxidoreductase | H(+) + NADH(2-) + 3-Dehydroshikimate ⇌ shikimate + NAD(+) | intracellular | 1.1.1.-, 1.1.1.25, 1.1.1.282 | Cpha266_0708 | -
MNXR7121_i: L-phenylalanine:NAD+ oxidoreductase (deaminating) | H2O + NAD(+) + L-phenylalanine ⇌ H(+) + NADH(2-) + NH4(+) + keto-phenylpyruvate | intracellular | 1.4.1.20, 1.4.1.9 | Cpha266_1014 or Cpha266_1412 | -
MNXR729_i: chorismate pyruvate-lyase (amino-accepting; anthranilate-forming) | H(+) + anthranilate + H2O + pyruvate ⇌ NH4(+) + chorismate(2-) | intracellular | 4.1.3.27 | Cpha266_1856 or Cpha266_2037 | -
MNXR1160_i: 5-O-(1-Carboxyvinyl)-3-phosphoshikimate phosphate-lyase (chorismate-forming) | chorismate(2-) + phosphate ⇌ 5-O-(1-carboxylatovinyl)-3-phosphonatoshikimate | intracellular | 4.2.3.5 | Cpha266_1805 or MetaCyc_GHX4_1842_MONOMER | -
MNXR4464_i: Phosphoenolpyruvate:3-phosphoshikimate 5-O-(1-carboxyvinyl)-transferase | 3-phosphoshikimate + phosphoenolpyruvate ⇌ 5-O-(1-carboxylatovinyl)-3-phosphonatoshikimate + phosphate | intracellular | 2.5.1.19 | Cpha266_2277 or MetaCyc_GHX4_2318_MONOMER | -
MNXR32743_i: Chorismate pyruvate-lyase (amino-accepting) | H(+) + anthranilate + pyruvate + L-glutamate ⇌ chorismate(2-) + L-glutamine zwitterion | intracellular | 4.1.3.27 | Cpha266_1856 or Cpha266_2037 or MetaCyc_GHX4_1893_MONOMER or MetaCyc_GHX4_2077_MONOMER | -
MNXR1159_i: Chorismate pyruvatemutase | chorismate(2-) ⇌ prephenate | intracellular | 5.4.99.5 | MetaCyc_GHX4_2788_MONOMER | -
MNXR10200_i: L-Phenylalanine:oxygen oxidoreductase (deaminating) | H2O + dioxygen + L-phenylalanine ⇌ NH4(+) + keto-phenylpyruvate + hydrogen peroxide | intracellular | 1.4.3.2 | Cpha266_1014 or Cpha266_1412 | -
MNXR14134_i: L-Tyrosine:oxygen oxidoreductase (deaminating) | H(+) + H2O + dioxygen + L-tyrosine zwitterion ⇌ H(+) + NH4(+) + 3-(4-hydroxyphenyl)pyruvate + hydrogen peroxide | intracellular | 1.4.3.2 | Cpha266_1014 or Cpha266_1412 | -
MNXR18726_i: L-tyrosine:pyruvate aminotransferase | pyruvate + L-tyrosine zwitterion ⇌ 3-(4-hydroxyphenyl)pyruvate + L-alanine zwitterion | intracellular | 2.6.1.58 | Cpha266_1014 or Cpha266_1412 | -
MNXR8072_i: L-phenylalanine:pyruvate aminotransferase | pyruvate + L-phenylalanine ⇌ keto-phenylpyruvate + L-alanine zwitterion | intracellular | 2.6.1.58 | Cpha266_1014 or Cpha266_1412 | -
MNXR32168_i: L-Phenylalanine:2-oxoglutarate aminotransferase | 2-oxoglutarate + L-phenylalanine ⇌ keto-phenylpyruvate + L-glutamate | intracellular | 2.6.1.1, 2.6.1.24, 2.6.1.42, 2.6.1.5, 2.6.1.57, 2.6.1.58, 2.6.1.60, 2.6.1.7, 2.6.1.9 | Cpha266_1412 or Cpha266_1014 or MetaCyc_GHX4_1291_MONOMER | -
MNXR5140_i: L-serine hydro-lyase (adding indole; L-tryptophan-forming) | H2O + L-tryptophan zwitterion ⇌ indole + L-serine | intracellular | 4.2.1.122, 4.2.1.20 | Cpha266_0335 or Cpha266_1943 or Cpha266_1933 or MetaCyc_GHX4_342_MONOMER or MetaCyc_GHX4_1970_MONOMER or MetaCyc_GHX4_1980_MONOMER | -
MNXR1486_i: Phosphoenolpyruvate:D-erythrose-4-phosphate C-(1-carboxyvinyl)transferase (phosphate hydrolysing, 2-carboxy-2-oxoethyl-forming) | H2O + D-erythrose 4-phosphate(2-) + phosphoenolpyruvate ⇌ 7-phospho-2-dehydro-3-deoxy-D-arabino-heptonate + phosphate | intracellular | 2.5.1.54, 4.1.2.15 | Cpha266_1090 or MetaCyc_GHX4_1116_MONOMER | -
MNXR1594_i: 2-Dehydro-3-deoxy-D-arabino-heptonate 7-phosphate phosphate-lyase (cyclyzing) | (-)-3-dehydroquinate + phosphate ⇌ 7-phospho-2-dehydro-3-deoxy-D-arabino-heptonate | intracellular | 4.2.3.4, 4.6.1.3 | Cpha266_0836 or MetaCyc_GHX4_852_MONOMER | -
MNXR55047_i: N-(5-Phospho-D-ribosyl)anthranilate:pyrophosphate phosphoribosyl-transferase | anthranilate + 5-phosphoribosyl diphosphate ⇌ diphosphate(3-) + N-(5-phosphonato-beta-D-ribosyl)anthranilate | intracellular | 2.4.2.18 | Cpha266_0584 or MetaCyc_GHX4_595_MONOMER | -
MNXR4422_i: N-(5-Phospho-beta-D-ribosyl)anthranilate ketol-isomerase | N-(5-phosphonato-beta-D-ribosyl)anthranilate ⇌ 1-(2-carboxylatophenylamino)-1-deoxy-D-ribulose 5-phosphate(3-) | intracellular | 5.3.1.24 | Cpha266_0920 or MetaCyc_GHX4_937_MONOMER | -
MNXR55233_i: 3-Dehydroquinate hydro-lyase | H2O + 3-Dehydroshikimate ⇌ (-)-3-dehydroquinate | intracellular | 4.2.1.10 | Cpha266_1544 or MetaCyc_GHX4_1574_MONOMER | -